AGORA2 Staphylococcus epidermidis NIHLM018: Pentose phosphate pathway
Organism: Staphylococcus epidermidis NIHLM018
21 reactions and 29 genes.

- ATP + 2-deoxy-D-ribose -> 2-deoxy-D-ribose 5-phosphate(2-) + ADP + H+ in the cytosol. Deoxyribokinase (EC 2.7.1.15), encoded by rbsK [WP_002467716.1] or HMPREF9979_RS09665. Rhea 30874; KEGG R02750; MetaNetX MNXR97781.
- 2-deoxy-D-ribose 5-phosphate(2-) <-> Acetaldehyde + Glyceraldehyde 3-phosphate in the cytosol. 2-Deoxy-D-ribose-5-phosphate acetaldehyde-lyase (EC 4.1.2.4), encoded by HMPREF9979_RS03145 or hxlA [WP_001832167.1]. MetaNetX MNXR50871.
- Glyceraldehyde 3-phosphate + Sedoheptulose 7-phosphate <-> D-Erythrose 4-phosphate + D-Fructose 6-phosphate in the cytosol. Transaldolase (EC 2.2.1.2), encoded by 979215.3.1607_41.peg. KEGG R01827; MetaNetX MNXR104715.
- Sedoheptulose 1,7-bisphosphate <-> Dihydroxyacetone phosphate + D-Erythrose 4-phosphate in the cytosol. Sedoheptulose 1,7-bisphosphate D-glyceraldehyde-3-phosphate-lyase (EC 4.1.2.13), encoded by HMPREF9979_RS03210 or HMPREF9979_RS06585. MetaNetX MNXR2186.
- D-Erythrose 4-phosphate + D-xylulose 5-phosphate(2-) <-> D-Fructose 6-phosphate + Glyceraldehyde 3-phosphate in the cytosol. Transketolase (EC 2.2.1.1), encoded by 979215.3.456_42.peg. KEGG R01830; MetaNetX MNXR104869.
- alpha-D-Ribose 5-phosphate + D-xylulose 5-phosphate(2-) <-> Glyceraldehyde 3-phosphate + Sedoheptulose 7-phosphate in the cytosol. Transketolase (EC 2.2.1.1), encoded by 979215.3.456_42.peg. MetaNetX MNXR104868.
- ATP + Sedoheptulose 7-phosphate -> ADP + H+ + Sedoheptulose 1,7-bisphosphate in the cytosol. ATPSedoheptulose 7-phosphate 1-phosphotransferase (EC 2.7.1.11), encoded by HMPREF9979_RS06075 or (EQW00_RS11005 [WP_001832278.1] or HMPREF9979_RS02550 or HMPREF9979_RS02555). MetaNetX MNXR4174.
- 2-Deoxy-D-ribose 1-phosphate <-> 2-deoxy-D-ribose 5-phosphate(2-) in the cytosol. 2-Deoxy-D-Ribose 1-Phosphate 1, 5-Phosphomutase Ec:5.4.2.7, encoded by WP_002495578.1 or HMPREF9979_RS03155. MetaNetX MNXR4396.
- beta-D-glucose 6-phosphate + NADP+ <-> 6-phospho-D-glucono-1,5-lactone + H+ + NADPH in the cytosol. beta-D-Glucose-6-phosphateNADP+ 1-oxoreductase (EC 1.1.1.49), encoded by 979215.3.16_46.peg or 979215.3.17_46.peg. MetaNetX MNXR2456.
- 6-phospho-D-glucono-1,5-lactone + H2O -> 6-Phospho-D-gluconate + H+ in the cytosol. 6-Phosphogluconolactonase (EC 3.1.1.31), encoded by 979215.3.1417_32.peg. Rhea 12559; KEGG R02035; MetaNetX MNXR102539.
- 6-Phospho-D-gluconate + NADP+ -> CO2 + NADPH + D-ribulose 5-phosphate(2-) in the cytosol. Phosphogluconate Dehydrogenase (EC 1.1.1.351, 1.1.1.44), encoded by 979215.3.533_18.peg. Rhea 10119; KEGG R01528; MetaNetX MNXR100389.
- D-ribulose 5-phosphate(2-) <-> D-xylulose 5-phosphate(2-) in the cytosol. Ribulose 5-Phosphate 3-Epimerase (EC 5.1.3.1), encoded by rpe [WP_001830173.1] or HMPREF9979_RS07075. KEGG R01529; MetaNetX MNXR104083.
- D-Glucose 6-phosphate + NADP+ -> 6-phospho-D-glucono-1,5-lactone + H+ + NADPH in the cytosol. glucose 6-phosphate dehydrogenase, encoded by 979215.3.16_46.peg or 979215.3.17_46.peg.
- ATP + D-gluconate -> 6-Phospho-D-gluconate + ADP + H+ in the cytosol. gluconokinase (EC 2.7.1.12), encoded by HMPREF9979_RS08360 or HMPREF9979_RS08360. Rhea 19436; KEGG R01737; MetaNetX MNXR100390.
- alpha-D-Ribose 1-phosphate <-> alpha-D-Ribose 5-phosphate in the cytosol. Phosphopentomutase (EC 5.4.2.-, 5.4.2.2, 5.4.2.7), encoded by HMPREF9979_RS03155 or WP_002495578.1. MetaNetX MNXR103115.
- ATP + alpha-D-Ribose 5-phosphate <-> AMP + H+ + 5-Phospho-alpha-D-ribose 1-diphosphate in the cytosol. Phosphoribosylpyrophosphate Synthetase (EC 2.7.6.1), encoded by HMPREF9979_RS00430 or EQW00_RS11410 [WP_001832233.1]. MetaNetX MNXR103215.
- ATP + D-ribose -> ADP + H+ + alpha-D-Ribose 5-phosphate in the cytosol. Ribokinase (EC 2.7.1.15), encoded by rbsK [WP_002467716.1] or HMPREF9979_RS09665. MetaNetX MNXR103431.
- ATP + D-ribulose -> ADP + H+ + D-ribulose 5-phosphate(2-) in the cytosol. D-Ribulokinase (EC 2.7.1.47), encoded by (WP_002501850.1 or HMPREF9979_RS07790) or (HMPREF9979_RS03365 or WP_001829971.1).
- ATP + L-Ribulose -> ADP + H+ + L-Ribulose 5-phosphate in the cytosol. L-ribulokinase (L-ribulose) (EC 2.7.1.16), encoded by WP_002501850.1 or HMPREF9979_RS07790. MetaNetX MNXR5448.
- NAD+ + xylitol <-> H+ + NADH + D-xylulose in the cytosol. Xylitol Dehydrogenase (D-Xyulose-Forming) (EC 1.1.1.9), encoded by HMPREF9979_RS02525. MetaNetX MNXR84426.
- ATP + D-xylulose -> ADP + H+ + D-xylulose 5-phosphate(2-) in the cytosol. Xylulokinase (EC 2.7.1.17), encoded by HMPREF9979_RS09670. KEGG R01639; MetaNetX MNXR105255.